Cardiolipin Biosynthesis CL(18:2(9Z,11Z)/16:1(9Z)/16:1(9Z)/16:0) (PW299637)

Organism: Mus musculus
Category: Metabolic
Propagated by homology from PW218145

Summary
Cardiolipin (CL) is an important component of the inner mitochondrial membrane where it constitutes about 20% of the total lipid composition. It is essential for the optimal function of numerous enzymes that are involved in mitochondrial energy metabolism (Wikipedia). Cardiolipin biosynthesis occurs mainly in the mitochondria, but there also exists an alternative synthesis route for CDP-diacylglycerol that takes place in the endoplasmic reticulum. This second route may supplement this pathway. All membrane-localized enzymes are coloured dark green in the image. First, dihydroxyacetone phosphate (or glycerone phosphate) from glycolysis is used by the cytosolic enzyme glycerol-3-phosphate dehydrogenase [NAD(+)] to synthesize sn-glycerol 3-phosphate. Second, the mitochondrial outer membrane enzyme glycerol-3-phosphate acyltransferase esterifies an acyl-group to the sn-1 position of sn-glycerol 3-phosphate to form 1-acyl-sn-glycerol 3-phosphate (lysophosphatidic acid or LPA). Third, the enzyme 1-acyl-sn-glycerol-3-phosphate acyltransferase converts LPA into phosphatidic acid (PA or 1,2-diacyl-sn-glycerol 3-phosphate) by esterifying an acyl-group to the sn-2 position of the glycerol backbone. PA is then transferred to the inner mitochondrial membrane to continue cardiolipin synthesis. Fourth, magnesium-dependent phosphatidate cytidylyltransferase catalyzes the conversion of PA into CDP-diacylglycerol. Fifth, CDP-diacylglycerol--glycerol-3-phosphate 3-phosphatidyltransferase synthesizes phosphatidylglycerophosphate (PGP). Sixth, phosphatidylglycerophosphatase and protein-tyrosine phosphatase dephosphorylates PGP to form phosphatidylglycerol (PG). Last, cardiolipin synthase catalyzes the synthesis of cardiolipin by transferring a phosphatidyl group from a second CDP-diacylglycerol to PG. It requires a divalent metal cation cofactor.

Reactions among these elements
1. Dihydroxyacetone phosphate + NADH => Glycerol 3-phosphate + NAD; catalyst: Glycerol-3-phosphate dehydrogenase [NAD(+)], cytoplasmic (Gpd1)

Proteins
Glycerol-3-phosphate dehydrogenase [NAD(+)], cytoplasmic (Gpd1, P13707); Glycerol-3-phosphate dehydrogenase [NAD(+)], cytoplasmic (Gpd1, Q5DTS5); 1-Acyl-sn-glycerol-3-phosphate acyltransferase epsilon (Agpat5, Q9D1E8); 1-acyl-sn-glycerol-3-phosphate acyltransferase epsilon (Agpat5, Q8CGN6); Phosphatidate cytidylyltransferase 2 (Cds2, Q99L43); Phosphatidate cytidylyltransferase 2 (Cds2, Q6NSU1); CDP-diacylglycerol--glycerol-3-phosphate 3-phosphatidyltransferase, mitochondrial (Pgs1, Q8BHF7); CDP-diacylglycerol--glycerol-3-phosphate 3-phosphatidyltransferase, mitochondrial (Pgs1, Q8R4R7); Phosphatidylglycerophosphatase and protein-tyrosine phosphatase 1 (Ptpmt1, Q66GT5); Phosphatidylglycerophosphatase and protein-tyrosine phosphatase 1 (Ptpmt1, Q9D622); Glycerol-3-phosphate acyltransferase; Cardiolipin synthase

Genes in the diagram
Gpam, Crls1

Metabolites
(9Z,11Z)-Octadecadienoyl-CoA; CDP-DG(16:1(9Z)/16:0); Coenzyme A; Cytidine monophosphate; Cytidine triphosphate; Dihydroxyacetone phosphate; Glycerol 3-phosphate; Hydrogen Ion; NAD; NADH; Palmitoleyl-CoA; PG(16:0/16:0); Phosphate; Pyrophosphate; Water